A KEGG organism pathway
Organism: Cellulomonas sp. NTE-D12 (Prokaryotes > Bacteria > Actinomycetota > Cellulomonas)
Derived from the reference map by orthology, which does not show that the pathway is active here.
Only part of this genome's gene assignments is listed here.

Reactions:
1-Hydroxymethylnaphthalene => 1-Naphthaldehyde. 1-Hydroxymethylnaphthalene + NAD+ <=> 1-Naphthaldehyde + NADH + H+ (R06917, EC 1.1.1.1). Catalysed by acetaldehyde dehydrogenase / alcohol dehydrogenase: adhE (CELD12_10020).
(2-Naphthyl)methanol => 2-Naphthaldehyde. (2-Naphthyl)methanol + NAD+ <=> 2-Naphthaldehyde + NADH + H+ (R06927, EC 1.1.1.1). Catalysed by acetaldehyde dehydrogenase / alcohol dehydrogenase: adhE.

Name of this pathway: Naphthalene degradation - Cellulomonas sp. NTE-D12
KEGG pathway celn00626
Class: Metabolism > Xenobiotics biodegradation and metabolism
